Chloroalkane and chloroalkene degradation in an organism or community that the file does not name
Subsystem of target_model_Cluster16_nrps (kaist-sbml/gem), a genome-scale metabolic model of an organism or community that the file does not name. It holds 5 reactions and 3 genes.

reaction | equation | compartment | EC | gene rule | PMID
cis-3-chloro-2-propene-1-ol:NAD+ oxidoreductase | H+ + cis-3-Chloroallyl aldehyde + NADH <=> cis-3-chloroprop-2-en-1-ol + NAD+ | cytoplasm | - | XNR_RS12315 or XNR_RS28890 | -
rxn03552 | H2O + trans-3-Chloroallyl aldehyde <=> 3-chloroacrylate + 2 H+ | cytoplasm | - | XNR_RS19840 | -
trans-3-Chloro-2-propene-1-ol:NAD+ oxidoreductase | H+ + NADH + trans-3-Chloroallyl aldehyde <=> 3-chloroprop-2-en-1-ol + NAD+ | cytoplasm | - | XNR_RS12315 or XNR_RS28890 | -
Chloroacetaldehyde:NAD+ oxidoreductase | NADH + chloroacetate + 2 H+ <=> H2O + NAD+ + chloroacetaldehyde | cytoplasm | - | XNR_RS19840 | -
rxn06890 | H2O + cis-3-Chloroallyl aldehyde <=> 2 H+ + cis-3-Chloroacrylic acid | cytoplasm | - | XNR_RS19840 | -